AGORA2 Enterococcus faecium UAA431, a genome-scale metabolic model of Enterococcus faecium UAA431: subsystems with one or two reactions

- 2-Hydroxymuconate <-> 4-Oxalocrotonate in the cytosol. 4-oxalocrotonate tautomerase (EC 5.3.2.6), encoded by UIY_RS15790.
- 2-Carboxy-2,5-dihydro-5-oxofuran-2-acetate + H+ -> 5-Oxo-4,5-dihydrofuran-2-acetate + CO2 in the cytosol. 4-carboxymuconolactone decarboxylase (EC 4.1.1.44), encoded by UIY_RS14540.
Subsystem: Benzoate degradation

- (S)-2-Acetolactate + H+ -> (R)-Acetoin + CO2 in the cytosol. acetolactate decarboxylase (EC 4.1.1.5), encoded by UIY_RS14425.
- (R)-Acetoin + CoA + NAD+ <-> Acetaldehyde + Acetyl-CoA + H+ + NADH in the cytosol. acetoin dehydrogenase complex (EC 2.3.1.190), no gene assigned.
Subsystem: Butanoate metabolism

- acyl carrier protein + Acetyl-CoA <-> Acetyl-ACP + CoA in the cytosol. Acetyl Coenzyme A Acp Transacylase (EC 2.3.1.38), encoded by UIY_RS15900 and UIY_RS15880.
- acyl carrier protein + Malonyl-CoA <-> CoA + Malonyl-[acyl-carrier protein] in the cytosol. Malonyl Coenzyme A-Acp Transacylase (EC 2.3.1.85), encoded by UIY_RS15890 or UIY_RS05145.
Subsystem: Fatty acid oxidation

- (2-Aminoethyl)phosphonate + Pyruvate -> L-alanine + Phosphonoacetaldehyde in the cytosol. 2 aminoethylphosphonate pyruvate transaminase (EC 2.6.1.37), encoded by UIY_RS17970.
Subsystem: Phosphonate and phosphinate metabolism

- L-ascorbate-6-phosphate + H2O -> 3-keto-L-gulonate-6-phosphate + H+ in the cytosol. L-ascorbate 6-phosphate lactonase (EC 3.1.1.-), encoded by UIY_RS09840.
Subsystem: Ascorbate and aldarate metabolism

- Holocarboxylase (biotin covalent bound to Lys residue of apoC) + ATP + Bicarbonate -> ADP + Carboxybiotin-carboxyl-carrier protein + H+ + phosphate in the cytosol. biotin-carboxyl-carrier-protein:carbon-dioxide ligase (ADP-forming), encoded by UIY_RS15875 and UIY_RS06325 and unknown gene and UIY_RS15865.
Subsystem: Biotin metabolism

- Coproporphyrinogen III + 2 H+ + O2 -> 2 CO2 + 2 H2O + Protoporphyrinogen IX in the cytosol. Coproporphyrinogen Oxidase (O2 Required) (EC 1.3.3.3), encoded by UIY_RS14880.
Subsystem: Heme synthesis

- dTTP + D-Glucose 1-phosphate + H+ -> dTDP-glucose(2-) + Diphosphate in the cytosol. Glucose-1-Phosphate Thymidylyltransferase (EC 2.7.7.24), encoded by UIY_RS16190.
- dTDP-glucose(2-) -> dTDP-4-dehydro-6-deoxy-alpha-D-glucose(2-) + H2O in the cytosol. DTDPglucose 4, 6-Dehydratase (EC 4.2.1.46), encoded by UIY_RS16180 or UIY_RS16120.
Subsystem: Nucleotide sugar metabolism

- L-Glutamate 5-semialdehyde -> 1-Pyrroline-5-carboxylate + H2O + H+ in the cytosol. L-Glutamate 5-Semialdehyde Dehydratase (Spontaneous), no gene assigned.
- Carbamoyl phosphate + Ornithine <-> L-citrulline + H+ + phosphate in the cytosol. ornithine carbamoyltransferase (EC 2.1.3.3), encoded by 1158639.3.1990_21.peg.
Subsystem: Urea cycle

- H2O + Lactulose -> D-Fructose + D-Galactose in the cytosol. B-galactosidase (Lactulose), encoded by 1158639.3.2083_13.peg or 1158639.3.2084_14.peg.
Subsystem: Heparan sulfate degradation

- ATP + L-glutamate + tRNA (Glu) -> AMP + L-Glutamyl-tRNA(Glu) + Diphosphate in the cytosol. Glutamyl-tRNA synthetase (EC 6.1.1.17), encoded by UIY_RS06020.
Subsystem: tRNA Charging

- CO2 + H2O <-> H+ + Bicarbonate in the cytosol. Carboxylic Acid Dissociation (EC 4.2.1.1), no gene assigned.
Subsystem: Miscellaneous

- H2O + L-Histidinol phosphate -> L-Histidinol + phosphate in the cytosol. histidinol-phosphatase (EC 3.1.3.15), encoded by 1158639.3.1510_11.peg or 1158639.3.266_11.peg.
Subsystem: Histidine metabolism

- H2O + selenomethionine <-> 2-Oxobutanoate + Methaneselenol + Ammonium in the cytosol. Cystathionine Gamma-Lyase (EC 4.4.1.1), encoded by 1158639.3.1426.peg.
Subsystem: Selenoamino acid metabolism

- H2O + Isochorismate -> 2,3-Dihydro-2,3-dihydroxybenzoate + Pyruvate in the cytosol. isochorismatase (EC 3.3.2.1), encoded by UIY_RS15515 or UIY_RS11845.
Subsystem: Biosynthesis of siderophore group nonribosomal peptides

- Malonate + H+ -> Acetate + CO2 in the cytosol. Malonate decarboxylase (EC 4.1.1.89), encoded by unknown gene and UIY_RS05165 and UIY_RS05155 and UIY_RS05150 and UIY_RS05160 and unknown genes.
- H2O + Peptide-L-methionine + Oxidized thioredoxin <-> Peptide-L-methionine (R)-S-oxide + Reduced thioredoxin in the cytosol. Peptide-methionine thioredoxin-disulfide S-oxidoreductase, encoded by UIY_RS04335.
Subsystem: Others

- H2O + Diphosphate -> H+ + 2 phosphate in the cytosol. Inorganic Diphosphatase (EC 3.6.1.1), encoded by UIY_RS09355.
Subsystem: Oxidative phosphorylation

- ATP + Lipoate <-> lipoyl-AMP(1-) + Diphosphate in the cytosol. RE1944 (EC 2.3.1.65), encoded by UIY_RS16550.
Subsystem: Lipoate metabolism

- 2 H+ + 2 superoxide -> Hydrogen peroxide + O2 in the cytosol. Superoxide Dismutase (EC 1.15.1.1), encoded by UIY_RS16025.
- Hydrogen peroxide + Reduced thioredoxin -> 2 H2O + Oxidized thioredoxin in the cytosol. hydrogen peroxide reductase (thioredoxin) (EC 1.11.1.7), encoded by UIY_RS10910.
Subsystem: ROS detoxification

- dTDP-4-dehydro-6-deoxy-L-mannose(2-) + H+ + NADPH <-> dTDP-L-rhamnose + NADP+ in the cytosol. dTDP-4-dehydrorhamnose reductase, reversible (EC 1.1.1.133), encoded by UIY_RS16175.
Subsystem: Lipopolysaccharide biosynthesis

- H+ + NADPH + Oxidized thioredoxin <-> NADP+ + Reduced thioredoxin in the cytosol. Thioredoxin reductase (EC 1.8.1.9), encoded by UIY_RS10375 or UIY_RS12460.
Subsystem: Sulfur metabolism

- ATP + D-glycerate -> 3-Phospho-D-glycerate + ADP + H+ in the cytosol. ATP:(R)-Glycerate 3-Phosphotransferase Ec:2.7.1.31, encoded by UIY_RS06250 or UIY_RS15215.
Subsystem: Unassigned